Reactions with no subsystem in Staphylococcus epidermidis NIHLM053
Subsystem of AGORA2 Staphylococcus epidermidis NIHLM053, a genome-scale metabolic model of Staphylococcus epidermidis NIHLM053, version 2.01. It holds 19 reactions and 31 genes.

- ADP [cytosol] + 4 H+ [extracellular space] + phosphate [cytosol] -> ATP [cytosol] + H2O [cytosol] + 3 H+ [cytosol]. ATP synthase (four protons for one ATP) (EC 3.6.3.14), encoded by HMPREF9988_RS10775 and (HMPREF9988_RS10755 or EQW00_RS04205 [WP_002447782.1]) and HMPREF9988_RS10770 and unknown genes and HMPREF9988_RS10760 and unknown genes and HMPREF9988_RS10765. MetaNetX MNXR81785.
- 2 H+ [cytosol] + 0.5 O2 [cytosol] + Ubiquinol-8 [cytosol] -> H2O [cytosol] + 2 H+ [extracellular space] + Ubiquinone-8 [cytosol]. cytochrome oxidase bd (ubiquinol-8: 2 protons) (EC 1.10.3.14), encoded by 979206.3.1045_17.peg or 979206.3.1046_19.peg. MetaNetX MNXR55178.
- 2 Fe2+ + H+ + NAD+ <-> 2 Fe3+ + NADH in the cytosol. Fe2 NAD oxidoreductase, encoded by HMPREF9988_RS12065. MetaNetX MNXR7459.
- 0.0079397 10-Formyltetrahydrofolate + 0.0079397 2-Demethylmenaquinone 8 + 0.0079397 5-Methyltetrahydrofolate + 0.0079397 acyl carrier protein + 0.0018061 Peptidoglycan polymer (n subunits) + 0.0079397 Adenosylcobalamin + 0.0018061 Anteisoheptadecanoyllipoteichoic acid (n=24), linked, unsubstituted + 0.0018061 Anteisoheptadecanoyllipoteichoic acid (n=24), linked, N-acetyl-D-glucosamine + 0.0018061 Anteisoheptadecanoyllipoteichoic acid (n=24), linked, D-alanine substituted + 0.0018061 Anteisoheptadecanoyllipoteichoic acid (n=24), linked, glucose substituted + 0.26756 L-alanine + 0.0079397 S-Adenosyl-L-methionine + 0.1934 L-arginine + 0.14833 L-asparagine + 0.14833 L-aspartate + 41.2914 ATP + 0.0079397 calcium(2+) + 0.0079397 Chloride + 0.0085871 cardiolipin (tetraoctadecanoyl, n-C18:0) + 0.0085871 cardiolipin (14-methyl-hexadecanoyl, anteiso-C17) + 0.0085871 cardiolipin (15-methyl-hexadecanoyl, iso-C17) + 0.0079397 CoA + 0.0079397 Co2+ + 0.026124 CTP + 0.0079397 Cu2+ + 0.056954 L-cysteine + 0.018277 dATP + 0.0086011 dCTP + 0.0086011 dGTP + DNA replication + 0.018277 dTTP + 0.0079397 FAD + 0.0079397 Fe2+ + 0.0079397 Fe3+ + 0.261 L-glutamine + 0.261 L-glutamate + 0.40933 Glycine + 0.0018061 glycerol teichoic acid (n=45), linked, unsubstituted + 0.0018061 glycerol teichoic acid (n=45), linked, D-ala substituted + 0.0018061 glycerol teichoic acid (n=45), linked, glucose substituted + 0.0079397 Reduced glutathione + 0.042403 GTP + 41.257 H+ + 0.081948 L-histidine + 0.0018061 Isoheptadecanoyllipoteichoic acid (n=24), linked, unsubstituted + 0.0018061 Isoheptadecanoyllipoteichoic acid (n=24), linked, N-acetyl-D-glucosamine + 0.0018061 Isoheptadecanoyllipoteichoic acid (n=24), linked, D-alanine substituted + 0.0018061 Isoheptadecanoyllipoteichoic acid (n=24), linked, glucose substituted + 0.27043 L-isoleucine + 0.0079397 potassium + 0.34746 L-leucine + 0.3237 L-lysine + 0.1135 L-methionine + 0.0079397 magnesium + 0.0079397 Mn2+ + 0.0079397 Menaquinone 8 + 0.0079397 NAD+ + 0.0079397 NADP+ + 0.0085871 phosphatidylethanolamine (dioctadecanoyl, n-C18:0) + 0.0085871 Phosphatidylethanolamine (14-methyl-hexadecanoyl, anteiso-C17) + 0.0085871 Phosphatidylethanolamine (15-methyl-hexadecanoyl, iso-C17) + 0.0085871 Phosphatidylglycerol (dioctadecanoyl, n-C18:0) + 0.0085871 Phosphatidylglycerol (14-methyl-hexadecanoyl, anteiso-C17) + 0.0085871 Phosphatidylglycerol (15-methyl-hexadecanoyl, iso-C17) + 0.17619 L-phenylalanine + 0.0079397 Protoheme + 0.16103 L-proline + Protein biosynthesis + 0.0079397 Putrescine + 0.0079397 Pyridoxal 5-phosphate + 0.0079397 Ubiquinone-8 + 0.0079397 Riboflavin + RNA transcription + 0.21675 L-serine + 0.0079397 Siroheme + 0.0079397 sulfate + 0.0079397 Spermidine + 0.0018061 Stearoyllipoteichoic acid (n=24), linked, unsubstituted + 0.0018061 Stearoyllipoteichoic acid (n=24), linked, N-acetyl-D-glucosamine + 0.0018061 Stearoyllipoteichoic acid (n=24), linked, D-alanine substituted + 0.0018061 Stearoyllipoteichoic acid (n=24), linked, glucose substituted + 0.0018061 minor teichoic acid (acetylgalactosamine glucose phosphate, n=30) + 0.0079397 5,6,7,8-Tetrahydrofolate + 0.0079397 Thiamine diphosphate + 0.18684 L-threonine + 0.054496 L-tryptophan + 0.11104 L-tyrosine + 0.0018061 Undecaprenyl diphosphate + 0.028225 UTP + 0.30772 L-valine + 0.0079397 Zinc -> 0.0072242 Peptidoglycan polymer (n-1 subunits) + 41.257 ADP + 0.0079397 apoprotein + Produced biomass + 0.0079397 Cobinamide + 0.0079397 5,6-Dimethylbenzimidazole + 45.354 H2O + 41.2491 phosphate + 0.1849 Diphosphate in the cytosol. bio1, no gene assigned.
- H+ + NADH + Riboflavin -> NAD+ + Reduced riboflavin in the cytosol. flavin reductase (NAD) (EC 1.5.1.36, 1.5.1.41), encoded by HMPREF9988_RS05210. MetaNetX MNXR82867.
- Hydrogen [cytosol] + 2 H+ [cytosol] + Ubiquinone-8 [cytosol] -> 2 H+ [extracellular space] + Ubiquinol-8 [cytosol]. hydrogenase (ubiquinone-8: 2 protons) (EC 1.12.99.6), encoded by unknown genes and (HMPREF9988_RS05325 or WP_002496496.1). MetaNetX MNXR69266.
- H+ + NADH + Ubiquinone-8 -> NAD+ + Ubiquinol-8 in the cytosol. NADH dehydrogenase (ubiquinone-8 ) (EC 1.6.5.3), encoded by (HMPREF9988_RS01495 or HMPREF9988_RS01510 or WP_002496546.1 or WP_002475034.1) or HMPREF9988_RS00305. MetaNetX MNXR83430.
- 4.5 H+ [cytosol] + NADH [cytosol] + Ubiquinone-8 [cytosol] -> 3.5 H+ [extracellular space] + NAD+ [cytosol] + Ubiquinol-8 [cytosol]. NADH dehydrogenase (ubiquinone-8 & 3.5 protons) (EC 1.6.5.3), encoded by HMPREF9988_RS03340. MetaNetX MNXR83431.
- 2-Demethylmenaquinone 8 [cytosol] + 3.8 H+ [cytosol] + NADH [cytosol] -> 2-Demethylmenaquinol 8 [cytosol] + 2.8 H+ [extracellular space] + NAD+ [cytosol]. NADH dehydrogenase (demethylmenaquinone-8 & 2.8 protons) (EC 1.6.5.3), encoded by HMPREF9988_RS03340. MetaNetX MNXR69517.
- 2-Demethylmenaquinone 8 + H+ + NADH -> 2-Demethylmenaquinol 8 + NAD+ in the cytosol. NADH dehydrogenase (demethylmenaquinone-8 & 0 protons) (EC 1.6.5.3), encoded by (HMPREF9988_RS01495 or WP_002475034.1 or WP_002496546.1 or HMPREF9988_RS01510) or HMPREF9988_RS00305. MetaNetX MNXR26765.
- 2 H+ [cytosol] + Nitrate [cytosol] + Ubiquinol-8 [cytosol] -> H2O [cytosol] + 2 H+ [extracellular space] + Nitrite [cytosol] + Ubiquinone-8 [cytosol]. Nitrate reductase (Ubiquinol-8) (EC 1.7.99.4), encoded by 979206.3.205_3.peg or 979206.3.206_4.peg or 979206.3.207_2.peg or 979206.3.208_1.peg or 979206.3.209_1.peg. MetaNetX MNXR55771.
- 5 H+ + 3 NADH + Nitrite -> 2 H2O + 3 NAD+ + Ammonium in the cytosol. nitrite Reductase (NADH) (EC 1.7.1.15), encoded by 979206.3.819_52.peg or 979206.3.820_49.peg. MetaNetX MNXR83471.
- 5 H+ + 3 NADPH + Nitrite -> 2 H2O + 3 NADP+ + Ammonium in the cytosol. Nitrite reductase (NADP) (EC 1.7.1.4), encoded by 979206.3.819_52.peg or 979206.3.820_49.peg. MetaNetX MNXR83472.
- Glycerol 3-phosphate + Chinone <-> Dihydroxyacetone phosphate + Hydroquinone in the cytosol. sn-glycerol 3-phosphate:quinone oxidoreductase, encoded by WP_002446477.1 or WP_002457340.1.
- 4 H+ [cytosol] + Menaquinol 8 [cytosol] + 0.5 O2 [cytosol] -> H2O [cytosol] + 4 H+ [extracellular space] + Menaquinone 8 [cytosol]. Cytochrome oxidase, proton pump (Menaquinol) (EC 1.10.3.12), encoded by 979206.3.1017_10.peg or 979206.3.1018_9.peg or 979206.3.1019_11.peg or 979206.3.1020_12.peg.
- H+ + Menaquinone 8 + NADH -> Menaquinol 8 + NAD+ in the cytosol. NADH dehydrogenase (menaquinone-8 & 0 protons) (EC 1.6.5.3), encoded by (HMPREF9988_RS01510 or WP_002496546.1 or WP_002475034.1 or HMPREF9988_RS01495) or HMPREF9988_RS00305. MetaNetX MNXR83428.
- 2 H+ [cytosol] + Menaquinol 8 [cytosol] + 0.5 O2 [cytosol] -> H2O [cytosol] + 2 H+ [extracellular space] + Menaquinone 8 [cytosol]. cytochrome oxidase bd (menaquinol-8: 2 protons) (EC 1.10.3.12), encoded by 979206.3.1045_17.peg or 979206.3.1046_19.peg. MetaNetX MNXR68616.
- 3 H+ [cytosol] + Menaquinone 8 [cytosol] + NADH [cytosol] -> 2 H+ [extracellular space] + Menaquinol 8 [cytosol] + NAD+ [cytosol]. NADH dehydrogenase (menaquinone-8 & 2 protons) (EC 1.6.5.3), encoded by HMPREF9988_RS03340. MetaNetX MNXR69516.
- 2 H+ [cytosol] + Menaquinol 8 [cytosol] + Nitrate [cytosol] -> H2O [cytosol] + 2 H+ [extracellular space] + Menaquinone 8 [cytosol] + Nitrite [cytosol]. Nitrate reductase (Menaquinol-8) (EC 1.7.99.4), encoded by 979206.3.205_3.peg or 979206.3.206_4.peg or 979206.3.207_2.peg or 979206.3.208_1.peg or 979206.3.209_1.peg. MetaNetX MNXR69545.

Genes: HMPREF9988_RS10775, HMPREF9988_RS10755, EQW00_RS04205, HMPREF9988_RS10770, HMPREF9988_RS10760, HMPREF9988_RS10765, 979206.3.1017_10.peg, 979206.3.1018_9.peg, 979206.3.1019_11.peg, 979206.3.1020_12.peg, 979206.3.1045_17.peg, 979206.3.1046_19.peg, HMPREF9988_RS12065, HMPREF9988_RS05210, HMPREF9988_RS05325, WP_002496496.1, HMPREF9988_RS01510, WP_002496546.1, WP_002475034.1, HMPREF9988_RS01495, HMPREF9988_RS00305, HMPREF9988_RS03340, 979206.3.205_3.peg, 979206.3.206_4.peg, 979206.3.207_2.peg, 979206.3.208_1.peg, 979206.3.209_1.peg, 979206.3.819_52.peg, 979206.3.820_49.peg, WP_002446477.1, WP_002457340.1